A KEGG organism pathway
Organism: Neisseria meningitidis 8013 (serogroup C) (Prokaryotes > Bacteria > Betaproteobacteria > Neisseria)
Genes are placed on KEGG's reference pathway by orthology. The organism may not use every step.

Interactions and regulation (reference wiring, genes placed by orthology)
  luxS is linked to R-THMF (relation type not given).

Genes
  luxS (NMV_2181): S-ribosylhomocysteine lyase (autoinducer-2 production protein LuxS; AI-2 synthesis protein) [K07173; EC 4.4.1.21]
  hfq (NMV_1646): Hfq protein [K03666]
  trpE (NMV_1347): anthranilate synthase component I (glutamine amido-transferase) [K01657; EC 4.1.3.27]
  trpG (NMV_1420): anthranilate synthase component II (glutamine amido-transferase) [K01658; EC 4.1.3.27]
  aroG (NMV_0341): phospho-2-dehydro-3-deoxyheptonate aldolase,Phe-sensitive (phospho-2-keto-3-deoxyheptonate aldolase; DAHP synthetase; 3-deoxy-D-arabino-heptulosonate 7-phosphate synthase) [K01626; EC 2.5.1.54]
  fadD1 (NMV_0845): long-chain-fatty-acid--CoA-ligase (long-chain acyl-CoA synthetase) [K01897; EC 6.2.1.3]
  fadD2 (NMV_1122): long-chain-fatty-acid--CoA ligase (long-chain acyl-CoA synthetase) [K01897; EC 6.2.1.3]
  NMV_1134: putative cation uptake HTH-type transcriptional regulator [K09823]
  ribA (NMV_1174): GTP cyclohydrolase II [K01497; EC 3.5.4.25]
  ribD (NMV_1977): riboflavin biosynthesis protein RibD [includes: diaminohydroxyphosphoribosylaminopyrimidine deaminase (riboflavin-specific deaminase) and 5-amino-6-(5-phosphoribosylamino)uracil reductase (HTP reductase)] [K11752; EC 3.5.4.26, 1.1.1.193]
  mtrE (NMV_0655): outer-membrane lipoprotein MtrE [K18139]
  oxaA (NMV_2094): inner-membrane protein OxaA [K03217]
  secE (NMV_0136): preprotein translocase SecE subunit [K03073]
  secG (NMV_2076): preprotein translocase SecG subunit [K03075]
  secY (NMV_0177): preprotein translocase SecY subunit [K03076]
  NMV_1806: conserved hypothetical periplasmic protein [K03210]
  secA (NMV_0853): preprotein translocase SecA subunit [K03070; EC 7.4.2.8]
  ftsY (NMV_0043): cell division protein FtsY [K03110]
  secB (NMV_1934): preprotein translocase SecB subunit [K03071]
  ffh (NMV_0329): signal recognition particle protein (fifty-four homolog) [K03106; EC 3.6.5.4]

The pathway described above: Quorum sensing - Neisseria meningitidis 8013 (serogroup C)
KEGG pathway nmt02024
Class: Cellular Processes > Cellular community - prokaryotes

Quorum sensing (QS) is a regulatory system that allows bacteria to share information about cell density and adjust gene expression accordingly. All QS bacteria produce and release chemical signal molecules called autoinducers (AIs) that increase in concentration as a function of cell density. The most commonly studied AIs belong to one of the following three categories: acylated homoserine lactones, also referred to as AI-1, used by Gram-negative bacteria; peptide signals, used by Gram-positive bacteria; and AI-2, used by both Gram-negative and Gram-positive bacteria. QS can be divided into at least 4 steps: production of AIs by the bacterial cell; release of AIs, either actively or passively, into the surrounding environment; recognition of AIs by specific receptors; and leading to changes in gene regulation once they exceed a threshold concentration. The processes controlled by QS include virulence, competence, conjugation, antibiotic production, motility, sporulation, and biofilm formation.
